One subsystem of EMBL GEMs Prevotella dentasini JCM 15908, a genome-scale metabolic model of Prevotella dentasini JCM 15908: 4 reactions and 1 gene.
The model file names no subsystems; reactions are grouped by the subsystem or pathway that their identifiers have in BiGG, VMH, KEGG or MetaCyc, so a group may be only a fragment of its pathway.

reaction | equation | compartment | EC | gene rule | PMID
Tetrahydrodipicolinate acetyltransferase | Acetyl-CoA + H2O + 2,3,4,5-Tetrahydrodipicolinate => CoA + N Acetyl L 2 amino 6 oxopimelate | cytosol | 2.3.1.-, 2.3.1.89 | - | -
Acetyl L L diaminopimelate aminotransferase | L-Glutamate + N Acetyl L 2 amino 6 oxopimelate => 2-Oxoglutarate + N6 Acetyl LL 2 6 diaminopimelate | cytosol | - | - | -
N6 acetyl LL 2 6 diaminoheptanedioate amidohydrolase | H2O + N6 Acetyl LL 2 6 diaminopimelate <=> LL-2,6-Diaminoheptanedioate + Acetate | cytosol | - | - | -
Imidazolonepropionase | H2O + 4-Imidazolone-5-propanoate => N-Formimidoyl-L-glutamate | cytosol | 3.5.2, 3.5.2.7 | WP_025002084.1 | -

Subsystem: Amino acids and related molecules